Path2Models BMID000000140627: Folate biosynthesis
Organism: Buchnera aphidicola str. Ua (Uroleucon ambrosiae)
9 reactions and 4 genes.
The model assigns no subsystems; reactions are grouped by the KEGG pathway of their KEGG reaction, so a group may be only a fragment of its pathway. Arrows are two-way because the pipeline did not curate directions.

1. dihydrofolate:NAD+ oxidoreductase (MNXR14999_i), EC 1.5.1.3
   H(+) + NADH(2-) + folate ⇌ dihydrofolate(2-) + NAD(+)  (intracellular)
   Genes: BUAMB_131

2. 5,6,7,8-tetrahydrofolate:NAD+ oxidoreductase (MNXR14705_i), EC 1.5.1.3
   H(+) + NADH(2-) + dihydrofolate(2-) ⇌ (6S)-5,6,7,8-tetrahydrofolate + NAD(+)  (intracellular)
   Genes: BUAMB_131

3. 5,6,7,8-tetrahydrofolate:NAD+ oxidoreductase (MNXR14706_i), EC 1.5.1.3
   2 H(+) + 2 NADH(2-) + folate ⇌ (6S)-5,6,7,8-tetrahydrofolate + 2 NAD(+)  (intracellular)
   Genes: BUAMB_131

4. 5,6,7,8-tetrahydrofolate:NADP+ oxidoreductase (MNXR1561_i), EC 1.5.1.3
   H(+) + dihydrofolate(2-) + NADPH ⇌ NADP(+) + (6S)-5,6,7,8-tetrahydrofolate  (intracellular)
   Genes: BUAMB_131 or MetaCyc_BU143_MONOMER

5. dihydrofolate:NADP+ oxidoreductase (MNXR2269_i), EC 1.5.1.3
   H(+) + NADPH + folate ⇌ dihydrofolate(2-) + NADP(+)  (intracellular)
   Genes: BUAMB_131

6. 7,8-dihydropteroate:L-glutamate ligase (ADP-forming) (MNXR32670_i), EC 6.3.2.12, 6.3.2.17
   H(+) + dihydrofolate(2-) + ADP + phosphate ⇌ ATP + L-glutamate + 7,8-dihydropteroate  (intracellular)
   Genes: BUAMB_155 or MetaCyc_BU167_MONOMER

7. Tetrahydrofolyl-[Glu](n):L-glutamate gamma-ligase (ADP-forming) (MNXR36005_i), EC 6.3.2.17
   Tetrahydrofolyl-[Glu](n) + ATP + L-glutamate ⇌ Tetrahydrofolyl-[Glu](n) + ADP + phosphate  (intracellular)
   Genes: BUAMB_155

8. Tetrahydrofolate:L-glutamate gamma-ligase (ADP-forming) (MNXR55940_i), EC 6.3.2.17
   ATP + (6S)-5,6,7,8-tetrahydrofolate + L-glutamate ⇌ a tetrahydrofolate-glutamate + ADP + phosphate  (intracellular)
   Genes: BUAMB_155

9. 5,6,7,8-tetrahydrofolate:NADP+ oxidoreductase (MNXR14707_i), EC 1.5.1.3
   2 H(+) + 2 NADPH + folate ⇌ 2 NADP(+) + (6S)-5,6,7,8-tetrahydrofolate  (intracellular)
   Genes: BUAMB_131

Genes: BUAMB_131, MetaCyc_BU143_MONOMER, BUAMB_155, MetaCyc_BU167_MONOMER